One subsystem of B_vulgatus (behzadk/ParaGEM), a genome-scale metabolic model of an organism or community that the file does not name: 23 reactions and 24 genes.
The model file names no subsystems; reactions are grouped by the subsystem or pathway that their identifiers have in BiGG, VMH, KEGG or MetaCyc, so a group may be only a fragment of its pathway.

1. Adenylosuccinate synthase, EC 6.3.4.4
   L-Aspartate + GTP + IMP -> N6-(1,2-Dicarboxyethyl)-AMP + GDP + 2 H+ + Phosphate  (cytosol)
   Genes: ABR39685_1

2. Adenylsuccinate lyase, EC 4.3.2.2
   N6-(1,2-Dicarboxyethyl)-AMP <-> AMP + Fumarate  (cytosol)
   Genes: ABR39307_1

3. Adenylosuccinate lyase, EC 4.3.2.2
   (S)-2-[5-Amino-1-(5-phospho-D-ribosyl)imidazole-4-carboxamido]succinate <-> 5-Amino-1-(5-Phospho-D-ribosyl)imidazole-4-carboxamide + Fumarate  (cytosol)
   Genes: ABR39307_1

4. Phosphoribosylaminoimidazolecarboxamide formyltransferase, EC 2.1.2.3
   10-Formyltetrahydrofolate + 5-Amino-1-(5-Phospho-D-ribosyl)imidazole-4-carboxamide <-> 5-Formamido-1-(5-phospho-D-ribosyl)imidazole-4-carboxamide + 5,6,7,8-Tetrahydrofolate  (cytosol)
   Genes: ABR39374_1 or ABR39497_1

5. IMP cyclohydrolase, EC 3.5.4.10
   H2O + IMP <-> 5-Formamido-1-(5-phospho-D-ribosyl)imidazole-4-carboxamide  (cytosol)
   Genes: ABR39374_1 or ABR39497_1

6. Phosphoribosylglycinamide formyltransferase, EC 2.1.2.2
   10-Formyltetrahydrofolate + N1-(5-Phospho-D-ribosyl)glycinamide <-> N2-Formyl-N1-(5-phospho-D-ribosyl)glycinamide + H+ + 5,6,7,8-Tetrahydrofolate  (cytosol)
   Genes: ABR38743_1 or ABR40418_1

7. Phosphoribosylformylglycinamidine synthase, EC 6.3.5.3
   ATP + N2-Formyl-N1-(5-phospho-D-ribosyl)glycinamide + L-Glutamine + H2O -> ADP + 2-(Formamido)-N1-(5-phospho-D-ribosyl)acetamidine + L-Glutamate + H+ + Phosphate  (cytosol)
   Genes: ABR37808_1

8. Phosphoribosylaminoimidazole synthase, EC 6.3.3.1
   ATP + 2-(Formamido)-N1-(5-phospho-D-ribosyl)acetamidine -> ADP + 5-amino-1-(5-phospho-D-ribosyl)imidazole + 2 H+ + Phosphate  (cytosol)
   Genes: ABR37822_1

9. Fumarate dependent DHORD, EC 1.3.98.1
   (S)-Dihydroorotate + Fumarate -> Orotate + Succinate  (cytosol)

10. Orotate phosphoribosyltransferase, EC 2.4.2.10
   Orotidine 5'-phosphate + Diphosphate <-> Orotate + 5-Phospho-alpha-D-ribose 1-diphosphate  (cytosol)
   Genes: ABR38555_1

11. Glutamine phosphoribosyldiphosphate amidotransferase, EC 2.4.2.14
   L-Glutamine + H2O + 5-Phospho-alpha-D-ribose 1-diphosphate -> L-Glutamate + Diphosphate + 5-Phospho-beta-D-ribosylamine  (cytosol)
   Genes: ABR41441_1 or ABR41602_1

12. Phosphoribosylglycinamide synthase, EC 6.3.4.13
   ATP + Glycine + 5-Phospho-beta-D-ribosylamine <-> ADP + N1-(5-Phospho-D-ribosyl)glycinamide + H+ + Phosphate  (cytosol)
   Genes: ABR38786_1

13. GAR transformylase-T, EC 2.1.2.-
   ATP + Formate + N1-(5-Phospho-D-ribosyl)glycinamide -> ADP + N2-Formyl-N1-(5-phospho-D-ribosyl)glycinamide + H+ + Phosphate  (cytosol)
   Genes: ABR40418_1

14. Aspartate carbamoyltransferase, EC 2.1.3.2
   L-Aspartate + Carbamoyl phosphate -> N-Carbamoyl-L-aspartate + H+ + Phosphate  (cytosol)
   Genes: ABR40963_1 or ABR41600_1 or (ABR40963_1 and ABR40964_1)

15. Dihydroorotase, EC 3.5.2.3
   (S)-Dihydroorotate + H2O <-> N-Carbamoyl-L-aspartate + H+  (cytosol)
   Genes: ABR39917_1 or ABR41600_1

16. CTP synthase (glutamine), EC 6.3.4.2
   ATP + L-Glutamine + H2O + UTP -> ADP + CTP + L-Glutamate + 2 H+ + Phosphate  (cytosol)
   Genes: ABR40979_1

17. Dihydroorotic acid (menaquinone-8)
   (S)-Dihydroorotate + Menaquinone 8 -> Menaquinol 8 + Orotate  (cytosol)
   Genes: ABR40935_1 and ABR40936_1

18. IMP dehydrogenase, EC 1.1.1.205
   H2O + IMP + NAD+ -> H+ + NADH + Xanthosine 5'-phosphate  (cytosol)
   Genes: ABR38143_1

19. GMP synthase, EC 6.3.5.2
   ATP + Ammonium + Xanthosine 5'-phosphate -> AMP + GMP + 2 H+ + Diphosphate  (cytosol)
   Genes: ABR41200_1

20. Guanylate kinase  GMPdATP, EC 2.7.4.8
   DATP + GMP <-> DADP + GDP  (cytosol)
   Genes: ABR39325_1

21. GMP synthase, EC 6.3.5.2
   ATP + L-Glutamine + H2O + Xanthosine 5'-phosphate -> AMP + L-Glutamate + GMP + 2 H+ + Diphosphate  (cytosol)
   Genes: ABR41200_1

22. Orotidine-5'-phosphate decarboxylase, EC 4.1.1.23
   H+ + Orotidine 5'-phosphate -> CO2 + UMP  (cytosol)
   Genes: ABR37825_1

23. Phosphoribosylaminoimidazolesuccinocarboxamide synthase, EC 6.3.2.6
   5-amino-1-(5-phospho-D-ribosyl)imidazole-4-carboxylate + L-Aspartate + ATP -> (S)-2-[5-Amino-1-(5-phospho-D-ribosyl)imidazole-4-carboxamido]succinate + ADP + H+ + Phosphate  (cytosol)
   Genes: ABR40200_1

Genes: ABR39307_1, ABR39685_1, ABR39374_1, ABR39497_1, ABR40963_1, ABR41600_1, ABR40964_1, ABR40979_1, ABR40935_1, ABR40936_1, ABR39917_1, ABR38743_1, ABR40418_1, ABR39325_1, ABR41441_1, ABR41602_1, ABR41200_1, ABR38143_1, ABR37825_1, ABR38555_1, ABR38786_1, ABR37822_1, ABR40200_1, ABR37808_1

Subsystem: Purine and Pyrimidine Biosynthesis